# Cardiolipin Biosynthesis CL(10:0/i-18:0/i-18:0/19:0) (PW183834)

Organism: Homo sapiens
Category: Metabolic

## Summary
Cardiolipin (CL) is an important component of the inner mitochondrial membrane where it constitutes about 20% of the total lipid composition. It is essential for the optimal function of numerous enzymes that are involved in mitochondrial energy metabolism (Wikipedia). Cardiolipin biosynthesis occurs mainly in the mitochondria, but there also exists an alternative synthesis route for CDP-diacylglycerol that takes place in the endoplasmic reticulum. This second route may supplement this pathway. All membrane-localized enzymes are coloured dark green in the image. First, dihydroxyacetone phosphate (or glycerone phosphate) from glycolysis is used by the cytosolic enzyme glycerol-3-phosphate dehydrogenase [NAD(+)] to synthesize sn-glycerol 3-phosphate. Second, the mitochondrial outer membrane enzyme glycerol-3-phosphate acyltransferase esterifies an acyl-group to the sn-1 position of sn-glycerol 3-phosphate to form 1-acyl-sn-glycerol 3-phosphate (lysophosphatidic acid or LPA). Third, the enzyme 1-acyl-sn-glycerol-3-phosphate acyltransferase converts LPA into phosphatidic acid (PA or 1,2-diacyl-sn-glycerol 3-phosphate) by esterifying an acyl-group to the sn-2 position of the glycerol backbone. PA is then transferred to the inner mitochondrial membrane to continue cardiolipin synthesis. Fourth, magnesium-dependent phosphatidate cytidylyltransferase catalyzes the conversion of PA into CDP-diacylglycerol. Fifth, CDP-diacylglycerol--glycerol-3-phosphate 3-phosphatidyltransferase synthesizes phosphatidylglycerophosphate (PGP). Sixth, phosphatidylglycerophosphatase and protein-tyrosine phosphatase dephosphorylates PGP to form phosphatidylglycerol (PG). Last, cardiolipin synthase catalyzes the synthesis of cardiolipin by transferring a phosphatidyl group from a second CDP-diacylglycerol to PG. It requires a divalent metal cation cofactor.

## References
PMID 16678169, PMID 21173190, PMID 22409430, PMID 16460752